Arginine and proline metabolism in Duganella sp. CF402
Subsystem of Duganella_sp_CF402_proteins_newids (pranjan77/syncom_tests), a genome-scale metabolic model of Duganella sp. CF402. It holds 6 reactions and 1 gene.
The model file names no subsystems; reactions are grouped by the subsystem or pathway that their identifiers have in BiGG, VMH, KEGG or MetaCyc, so a group may be only a fragment of its pathway.

1. 4-aminobutyrate transaminase, EC 2.6.1.19
   4-Aminobutanoate + 2-Oxoglutarate => L-Glutamate + Succinic semialdehyde  (cytosol)

2. Ornithine transaminase, EC 2.6.1.13
   2-Oxoglutarate + Ornithine <=> L-Glutamate 5-semialdehyde + L-Glutamate  (cytosol)

3. Ornithine cyclodeaminase, EC 4.3.1.12
   Ornithine <=> Ammonium + L-Proline  (cytosol)

4. L hydroxyproline reductase  NADP, EC 1.5.1.12, 1.5.1.2
   L 1 Pyrroline 3 hydroxy 5 carboxylate + 2 H+ + NADPH <=> Trans 4 Hydroxy L proline + NADP+  (cytosol)

5. Trans-4-Hydroxy-L-proline:NAD+ 5-oxidoreductase Arginine and proline metabolism EC:1.5.1.2, EC 1.5.1.12
   Trans 4 Hydroxy L proline + NAD+ <=> L 1 Pyrroline 3 hydroxy 5 carboxylate + 2 H+ + NADH  (cytosol)

6. L-1-pyrroline-3-hydroxy-5-carboxylate dehydrogenase, EC 1.2.1.88, 1.5.1.12
   L 1 Pyrroline 3 hydroxy 5 carboxylate + 2 H2O + NAD+ => L erythro 4 Hydroxyglutamate + H+ + NADH  (cytosol)
   Genes: Duganella_sp_CF402_Ga0066743_5077